Organism: Homo sapiens
Category: Metabolic

## Description
A triglyceride (TG, triacylglycerol, TAG, or triacylglyceride) is an ester derived from glycerol and three fatty acids. Triglycerides are the main constituents of body fat in humans and other animals, as well as vegetable fat. They are also present in the blood to enable the bidirectional transference of adipose fat and blood glucose from the liver, and are a major component of human skin oils. (Wikipedia) De novo biosynthesis of triglycerides is also known as the phosphatidic acid pathway, and it is mainly associated with the liver and adipose tissue. All membrane-localized enzymes are coloured dark green in the image. First, dihydroxyacetone phosphate (or glycerone phosphate) from glycolysis is used by the cytosolic enzyme glycerol-3-phosphate dehydrogenase [NAD(+)] to synthesize sn-glycerol 3-phosphate. Second, the mitochondrial outer membrane enzyme glycerol-3-phosphate acyltransferase esterifies an acyl-group to the sn-1 position of sn-glycerol 3-phosphate to form 1-acyl-sn-glycerol 3-phosphate (lysophosphatidic acid or LPA). The next three steps are localized to the endoplasmic reticulum membrane. The enzyme 1-acyl-sn-glycerol-3-phosphate acyltransferase converts LPA into phosphatidic acid (1,2-diacyl-sn-glycerol 3-phosphate) by esterifying an acyl-group to the sn-2 position of the glycerol backbone. Next, magnesium-dependent phosphatidate phosphatase catalyzes the conversion of phosphatidic acid into diacylglycerol. Last, the enzyme diacylglycerol O-acyltransferase synthesizes triacylglycerol from diacylglycerol and a fatty acyl-CoA.

## Reactions and transport
1. NADH + Dihydroxyacetone phosphate + Hydrogen Ion => NAD + Glycerol 3-phosphate; catalyst: Glycerol-3-phosphate dehydrogenase [NAD(+)], cytoplasmic (GPD1)
2. Meadoyl-CoA + Glycerol 3-phosphate => Coenzyme A + LPA(20:3(5Z,8Z,11Z)/0:0); catalyst: Glycerol-3-phosphate acyltransferase 1, mitochondrial (GPAM)
3. Stearoyl-CoA + LPA(20:3(5Z,8Z,11Z)/0:0) => Coenzyme A + PA(20:3(5Z,8Z,11Z)/18:0); catalyst: 1-acyl-sn-glycerol-3-phosphate acyltransferase alpha (AGPAT1)
4. Water + PA(20:3(5Z,8Z,11Z)/18:0) => DG(20:3(5Z,8Z,11Z)/18:0/0:0) + Phosphate; catalyst: Phosphatidate phosphatase LPIN1 (LPIN1)
5. DG(20:3(5Z,8Z,11Z)/18:0/0:0) + gamma-Linolenoyl-CoA => Coenzyme A + TG(20:3(5Z,8Z,11Z)/18:0/18:3(6Z,9Z,12Z)); catalyst: Diacylglycerol O-acyltransferase 1 (DGAT1)

## Linked pathways
Glycolysis via Dihydroxyacetone phosphate

## Proteins
Glycerol-3-phosphate acyltransferase 1, mitochondrial (GPAM, Q9HCL2); Glycerol-3-phosphate dehydrogenase [NAD(+)], cytoplasmic (GPD1, P21695); 1-acyl-sn-glycerol-3-phosphate acyltransferase alpha (AGPAT1, Q99943); Diacylglycerol O-acyltransferase 1 (DGAT1, O75907); Phosphatidate phosphatase LPIN1 (LPIN1, Q14693)

## Metabolites
Coenzyme A; DG(20:3(5Z,8Z,11Z)/18:0/0:0); Dihydroxyacetone phosphate; Glycerol 3-phosphate; Hydrogen Ion; LPA(20:3(5Z,8Z,11Z)/0:0); Meadoyl-CoA; NAD; NADH; PA(20:3(5Z,8Z,11Z)/18:0); Phosphate; Stearoyl-CoA; TG(20:3(5Z,8Z,11Z)/18:0/18:3(6Z,9Z,12Z)); Water; gamma-Linolenoyl-CoA

## References
PMID 18238778, PMID 21873652, PMID 16214399, PMID 8944226, PMID 24549054, PMID 7772607, PMID 14702039, PMID 17974005

Pathway: De Novo Triacylglycerol Biosynthesis TG(20:3(5Z,8Z,11Z)/18:0/18:3(6Z,9Z,12Z)) (SMP0023043, PW023918)